pentose and glucuronate interconversions in an organism or community that the file does not name
Subsystem of iTSA525 (Wheaties91/ctherm_tsacch_coculture), a genome-scale metabolic model of an organism or community that the file does not name. It holds 15 reactions and 13 genes.

1. d-glucuronate aldose-ketose-isomerase, EC 5.3.1.12
   D-glucuronate <-> D-fructuronate  (cytoplasm)
   Genes: GenBank_Uronate_isomerase

2. d-mannonate:NAD+ 5-oxireductase, EC 1.1.1.57
   D-mannonate + Nicotinamide adenine dinucleotide <-> D-fructuronate + Nicotinamide adenine dinucleotide - reduced + H+  (cytoplasm)
   Genes: GenBank_Mannitol_dehydrogenase_domain__containing_protein

3. D-tagaturonate 3-epimerase, EC 1.1.1.57
   D-tagaturonate <-> D-fructuronate  (cytoplasm)
   Genes: GenBank_hypothetical_protein_0157

4. D-Galacturonate aldose-ketose-isomerase, EC 5.3.1.12
   D-galacturonate <-> D-tagaturonate  (cytoplasm)
   Genes: GenBank_Uronate_isomerase

5. D-Altronate:NAD+ 3-oxidoreductase, EC 1.1.1.58
   d-altronate + Nicotinamide adenine dinucleotide <-> D-tagaturonate + H+ + Nicotinamide adenine dinucleotide - reduced  (cytoplasm)
   Genes: GenBank_Altronate_oxidoreductase

6. poly(1,4-alpha-D-galacturonate) glycanohydrolase, EC 3.2.1.67
   2 D-galacturonate <-> Digalacturonate + H2O  (cytoplasm)
   Genes: GenBank_glycoside_hydrolase_family_4

7. poly(1,4-alpha-D-galacturonate) glycanohydrolase, EC 3.2.1.82
   2 Digalacturonate <-> peptate + H2O  (extracellular)
   Genes: GenBank_S__layer_domain__containing_protein

8. poly(1,4-alpha-D-galacturonate) glycanohydrolase, EC 4.2.1.8
   D-mannonate <-> 2-Dehydro-3-deoxy-D-gluconate + H2O  (cytoplasm)
   Genes: GenBank_Mannonate_dehydratase

9. 2-Dehydro-3-deoxy-D-gluconate:NAD+ 5-oxidoreductase, EC 1.1.1.127
   H+ + Nicotinamide adenine dinucleotide - reduced + (4S)-4,6-Dihydroxy-2-5-dioxohexanoate <-> 2-Dehydro-3-deoxy-D-gluconate + Nicotinamide adenine dinucleotide  (cytoplasm)
   Genes: GenBank_2__deoxy__D__gluconate_3__dehydrogenase

10. 2-dehydro-3-deoxy-phosphogluconate aldolase, EC 4.1.2.14
   2-Dehydro-3-deoxy-D-gluconate + ATP <-> 2-Dehydro-3-deoxy-D-gluconate 6-phosphate + ADP + H+  (cytoplasm)
   Genes: 2__dehydro__3__deoxyphosphogluconate_aldolase/4__hydroxy__2__oxoglutarate_aldolase

11. 2-dehydro-3-deoxy-phosphogluconate aldolase, EC 4.1.2.14
   Glyceraldehyde 3-phosphate + Pyruvate <-> 2-Dehydro-3-deoxy-D-gluconate 6-phosphate  (cytoplasm)
   Genes: 2__dehydro__3__deoxyphosphogluconate_aldolase/4__hydroxy__2__oxoglutarate_aldolase

12. 5-Dehydro-4-deoxy-D-glucuronate ketol-isomerase, EC 5.3.1.17
   (4S)-4,6-Dihydroxy-2-5-dioxohexanoate (5dh4dglcn_c) <-> (4S)-4,6-Dihydroxy-2-5-dioxohexanoate (46dh25dohxn_c)  (cytoplasm)
   Genes: GenBank_4__deoxy__L__threo__5__hexosulose__uronate_ketol__isomerase

13. ADP-alpha-D-glucose:alpha-D-glucose-1-phosphate 4-alpha-D-glucosyltransferase (configuration-retaining), EC 2.4.1.342
   ADP glucose + D-Glucose 1-phosphate <-> Alpha-maltose 1-phosphate + ADP + H+  (cytoplasm)
   Genes: glycogen_synthase

14. ATP:alpha-maltose 1-phosphotransferase, EC 2.7.1.175
   Alpha-maltose 1-phosphate + ADP + H+ <-> ATP + maltose  (cytoplasm)
   Genes: GenBank_hypothetical_protein_0194

15. Alpha-glucosidase, EC 3.2.1.20
   H2O + maltose <-> 2 D-Glucose  (cytoplasm)
   Genes: GenBank_glycoside_hydrolase_family_31